One subsystem of 2702.422 (emmamglass/bacterialvaginosis_interactions), a genome-scale metabolic model of Gardnerella vaginalis: 6 reactions and 9 genes.
The model file names no subsystems; reactions are grouped by the subsystem or pathway that their identifiers have in BiGG, VMH, KEGG or MetaCyc, so a group may be only a fragment of its pathway.
The model names genes by KEGG entries, such as gvh:HMPREF9231_0222. These are probably homologs, not this organism's own genes.

1. Phenylalanine Transaminase, EC 2.6.1.1, 2.6.1.5, 2.6.1.57
   Phenylpyruvate + L-Glutamate ⇌ L-Phenylalanine + 2-Oxoglutarate  (cytosol)
   Genes: gvh:HMPREF9231_0222 or gvg:HMPREF0421_20325

2. 2-phenylacetamide amidohydrolase, EC 3.5.1.4
   2-Phenylacetamide + H2O + H+ ⇌ PACT + NH3  (cytosol)
   Genes: lagg:B0E33_10030 or vei:Veis_0353

3. Phenylacetate-Coa Ligase, EC 6.2.1.30
   ATP + CoA + PACT → Phenylacetyl-CoA + PPi + AMP + 2 H+  (cytosol)
   Genes: dwd:DSCW_47150 or dov:DSCO28_35770

4. Phenylpyruvate keto-enol-isomerase, EC 5.3.2.1
   Phenylpyruvate ⇌ enol-Phenylpyruvate  (cytosol)
   Genes: nos:Nos7107_4337

5. Acetaldehyde Dehydrogenase (Acetylating), EC 1.2.1.10
   NAD + CoA + Acetaldehyde ⇌ NADH + Acetyl-CoA + H+  (cytosol)
   Genes: gvg:HMPREF0421_21285

6. N-Benzoylglycine amidohydrolase, EC 3.5.1.32
   Hippurate + H2O ⇌ Glycine + Benzoate  (cytosol)
   Genes: spe:Spro_3206

Subsystem: Phenylalanine metabolism